Valine, leucine and isoleucine biosynthesis in Francisella tularensis subsp. novicida PA10-7858
Subsystem of 1386968.3 (emmamglass/Bacterial_Pathogens_GENRE_Database), a genome-scale metabolic model of Francisella tularensis subsp. novicida PA10-7858. It holds 17 reactions and 9 genes.
The model file names no subsystems; reactions are grouped by the subsystem or pathway that their identifiers have in BiGG, VMH, KEGG or MetaCyc, so a group may be only a fragment of its pathway.
Identifiers like fcf:FNFX1_1085 are KEGG genes, often of other species, which seem to stand in for this genome's matching genes.

- 2,3-Dihydroxy-3-methylvalerate → 3MOP + H2O in the cytosol. Dihydroxy-Acid Dehydratase (EC 4.2.1.9), encoded by fcf:FNFX1_1085.
- D-Citramalate ⇌ H2O + Citraconate in the cytosol. (R)-2-Methylmalate Hydro-Lyase (EC 4.2.1.35), encoded by fcf:FNFX1_0051 or ftl:FTL_1888.
- Citraconate + H2O ⇌ D-erythro-3-Methylmalate in the cytosol. 2-methylmaleate hydratase, encoded by fcf:FNFX1_0051 or ftl:FTL_1888.
- NAD + D-erythro-3-Methylmalate → NADH + CO2 + 2-Oxobutyrate in the cytosol. (2R,3S)-3-methylmalate:NAD+ oxidoreductase (EC 1.1.1.85), encoded by fcf:FNFX1_0049.
- Pyruvate + H+ + 2-Oxobutyrate ⇌ CO2 + 2-Aceto-2-hydroxybutanoate in the cytosol. Acetolactate Synthase (EC 2.2.1.6), encoded by ftn:FTN_1042 or ftu:FTT_0642.
- 2-Aceto-2-hydroxybutanoate ⇌ (R)-3-Hydroxy-3-methyl-2-oxopentanoate in the cytosol. (S)-2-Aceto-2-hydroxybutanoate:NADP+ oxidoreductase (isomerizing) (EC 1.1.1.86, 5.4.99.3), encoded by fcf:FNFX1_1081.
- NADP + 2,3-Dihydroxy-3-methylvalerate ⇌ NADPH + H+ + (R)-3-Hydroxy-3-methyl-2-oxopentanoate in the cytosol. (R)-2,3-Dihydroxy-3-methylpentanoate:NADP+ oxidoreductase (EC 1.1.1.86), encoded by fcf:FNFX1_1081.
- 3-Isopropylmalate ⇌ H2O + 2-Isopropylmaleate in the cytosol. Isopropylmalate Isomerase (EC 4.2.1.33), encoded by fcf:FNFX1_0051 or ftl:FTL_1888.
- 2-Isopropylmalate ⇌ 2-Isopropylmaleate + H2O in the cytosol. Isopropylmalate Isomerase (EC 4.2.1.33), encoded by fcf:FNFX1_0051 or ftl:FTL_1888.
- 2 Pyruvate + H+ → CO2 + (2S)-2-hydroxy-2-methyl-3-oxobutanoate in the cytosol. (S)-2-acetolactate pyruvate-lyase (carboxylating) (EC 2.2.1.6, 4.1.3.18), encoded by ftn:FTN_1042 or ftu:FTT_0642.
- NADPH + H+ + (2S)-2-hydroxy-2-methyl-3-oxobutanoate ⇌ NADP + (2R)-2,3-dihydroxy-3-methylbutanoate in the cytosol. (R)-2,3-Dihydroxy-3-methylbutanoate:NADP+ oxidoreductase (isomerizing) (EC 1.1.1.86), encoded by fcf:FNFX1_1081.
- (2R)-2,3-dihydroxy-3-methylbutanoate → 3-Methyl-2-oxobutanoate + H2O in the cytosol. (R)-2,3-Dihydroxy-3-methylbutanoate hydro-lyase (EC 4.2.1.9), encoded by fcf:FNFX1_1085.
- Acetyl-CoA + H2O + 3-Methyl-2-oxobutanoate → CoA + 2-Isopropylmalate + H+ in the cytosol. 2-Isopropylmalate Synthase (EC 2.3.3.13, 4.1.3.12), encoded by ftn:FTN_0062.
- Pyruvate + L-Valine ⇌ L-Alanine + 3-Methyl-2-oxobutanoate in the cytosol. Valine--Pyruvate Aminotransferase (EC 2.6.1.66), encoded by lhk:LHK_02491.
- (2S)-2-hydroxy-2-methyl-3-oxobutanoate ⇌ 2-Oxo-3-hydroxyisovalerate in the cytosol. (S)-2-Acetolactate methylmutase (EC 1.1.1.86, 5.4.99.3), encoded by fcf:FNFX1_1081.
- NADP + 2,3-Dihydroxy-isovalerate ⇌ NADPH + H+ + 2-Oxo-3-hydroxyisovalerate in the cytosol. (R)-2,3-Dihydroxy-3-methylbutanoate:NADP+ oxidoreductase (EC 1.1.1.86), encoded by fcf:FNFX1_1081.
- NAD + 3-Isopropylmalate ⇌ 2-isopropyl-3-oxosuccinate + NADH + H+ in the cytosol. (2R,3S)-3-isopropylmalate:NAD+ oxidoreductase (EC 1.1.1.85), encoded by fcf:FNFX1_0049.